A KEGG organism pathway
Organism: Rubrobacter marinus (Prokaryotes > Bacteria > Actinomycetota > Rubrobacter)
The steps and any description are KEGG's general ones. This genome's genes are matched to them by orthology.

[Reaction sequence 1]
1. beta-D-Glucose 6-phosphate => D-Glucono-1,5-lactone 6-phosphate. beta-D-Glucose 6-phosphate + NADP+ <=> D-Glucono-1,5-lactone 6-phosphate + NADPH + H+ (R02736, EC 1.1.1.363, 1.1.1.49). Catalysed by glucose-6-phosphate 1-dehydrogenase: GBA65_01685, zwf (GBA65_20815). Alternatively: beta-D-Glucose 6-phosphate + NAD+ <=> D-Glucono-1,5-lactone 6-phosphate + NADH + H+ (R10907, EC 1.1.1.363). Catalysed by glucose-6-phosphate 1-dehydrogenase: GBA65_01685, zwf.
2. D-Glucono-1,5-lactone 6-phosphate => 6-Phospho-D-gluconate. D-Glucono-1,5-lactone 6-phosphate + H2O <=> 6-Phospho-D-gluconate (R02035, EC 3.1.1.31). Catalysed by 6-phosphogluconolactonase: pgl (GBA65_20805).
3. 6-Phospho-D-gluconate => D-Ribulose 5-phosphate. 6-Phospho-D-gluconate + NADP+ <=> D-Ribulose 5-phosphate + CO2 + NADPH + H+ (R01528, EC 1.1.1.44). Catalysed by 6-phosphogluconate dehydrogenase: gnd (GBA65_20820). Alternatively: 6-Phospho-D-gluconate + NAD+ <=> D-Ribulose 5-phosphate + CO2 + NADH + H+ (R10221, EC 1.1.1.343). Catalysed by 6-phosphogluconate dehydrogenase: gnd.
4. D-Ribulose 5-phosphate <=> D-Xylulose 5-phosphate (R01529, EC 5.1.3.1). Catalysed by ribulose-phosphate 3-epimerase: rpe (GBA65_01640), rpe (GBA65_11020).
5. From the product of step 3: D-Ribulose 5-phosphate <=> D-Ribose 5-phosphate. D-Ribose 5-phosphate <=> D-Ribulose 5-phosphate (R01056, EC 5.3.1.6). Catalysed by ribose 5-phosphate isomerase A: rpiA (GBA65_15785); ribose 5-phosphate isomerase B: rpiB (GBA65_01585).
6. D-Ribose 5-phosphate + D-Xylulose 5-phosphate <=> Sedoheptulose 7-phosphate + D-Glyceraldehyde 3-phosphate. Sedoheptulose 7-phosphate + D-Glyceraldehyde 3-phosphate <=> D-Ribose 5-phosphate + D-Xylulose 5-phosphate (R01641, EC 2.2.1.1). Catalysed by transketolase: tkt (GBA65_20830).
7. Sedoheptulose 7-phosphate + D-Glyceraldehyde 3-phosphate <=> D-Erythrose 4-phosphate + D-Fructose 6-phosphate (R08575, EC 2.2.1.2). Catalysed by transaldolase: tal (GBA65_20825).
8. D-Erythrose 4-phosphate + D-Xylulose 5-phosphate <=> D-Fructose 6-phosphate + D-Glyceraldehyde 3-phosphate. D-Fructose 6-phosphate + D-Glyceraldehyde 3-phosphate <=> D-Erythrose 4-phosphate + D-Xylulose 5-phosphate (R01067, EC 2.2.1.1). Catalysed by transketolase: tkt.
9. D-Fructose 6-phosphate <=> alpha-D-Glucose 6-phosphate. alpha-D-Glucose 6-phosphate <=> D-Fructose 6-phosphate (R13199, EC 5.3.1.9). Catalysed by glucose-6-phosphate isomerase: GBA65_18870.
10. alpha-D-Glucose 6-phosphate <=> beta-D-Glucose 6-phosphate (R02739, EC 5.3.1.9). Catalysed by glucose-6-phosphate isomerase: GBA65_18870.

[Reaction sequence 2]
1. alpha-D-Glucose => alpha-D-Glucose 6-phosphate. ATP + alpha-D-Glucose <=> ADP + alpha-D-Glucose 6-phosphate (R01786, EC 2.7.1.2). Catalysed by glucokinase: GBA65_01670, GBA65_13820. Alternatively: Polyphosphate + alpha-D-Glucose <=> Polyphosphate + alpha-D-Glucose 6-phosphate (R02189, EC 2.7.1.63). Catalysed by polyphosphate glucokinase: GBA65_12210.
2. alpha-D-Glucose 6-phosphate <=> D-Fructose 6-phosphate. Reaction R13199 (GBA65_18870), as in step 9 of reaction sequence 1.
3. D-Fructose 6-phosphate => D-Fructose 1,6-bisphosphate. ATP + D-Fructose 6-phosphate <=> ADP + D-Fructose 1,6-bisphosphate (R00756, EC 2.7.1.11). Catalysed by 6-phosphofructokinase 1: GBA65_15945; ATP-dependent phosphofructokinase / diphosphate-dependent phosphofructokinase: GBA65_06120.
4. D-Fructose 1,6-bisphosphate <=> Glycerone phosphate + D-Glyceraldehyde 3-phosphate (R01068, EC 4.1.2.13). Catalysed by fructose-bisphosphate aldolase, class I: GBA65_18460; fructose-bisphosphate aldolase, class II: GBA65_12530; fructose-bisphosphate aldolase, class I: GBA65_18090.
5. Glycerone phosphate <=> D-Glyceraldehyde 3-phosphate. D-Glyceraldehyde 3-phosphate <=> Glycerone phosphate (R01015, EC 5.3.1.1). Catalysed by triosephosphate isomerase (TIM): GBA65_06620.
6. D-Glyceraldehyde 3-phosphate <=> 3-Phospho-D-glyceroyl phosphate. D-Glyceraldehyde 3-phosphate + Orthophosphate + NAD+ <=> 3-Phospho-D-glyceroyl phosphate + NADH + H+ (R01061, EC 1.2.1.12). Catalysed by glyceraldehyde 3-phosphate dehydrogenase (phosphorylating): gap (GBA65_06610).
7. 3-Phospho-D-glyceroyl phosphate <=> 3-Phospho-D-glycerate. ATP + 3-Phospho-D-glycerate <=> ADP + 3-Phospho-D-glyceroyl phosphate (R01512, EC 2.7.2.3). Catalysed by phosphoglycerate kinase: pgk (GBA65_06615).
8. 3-Phospho-D-glycerate <=> 2-Phospho-D-glycerate. 2-Phospho-D-glycerate <=> 3-Phospho-D-glycerate (R01518, EC 5.4.2.11, 5.4.2.12). Catalysed by 2,3-bisphosphoglycerate-dependent phosphoglycerate mutase: GBA65_11890; 2,3-bisphosphoglycerate-independent phosphoglycerate mutase: GBA65_03790.
9. 2-Phospho-D-glycerate <=> Phosphoenolpyruvate. 2-Phospho-D-glycerate <=> Phosphoenolpyruvate + H2O (R00658, EC 4.2.1.11). Catalysed by enolase 1/2/3: GBA65_13705.
10. Phosphoenolpyruvate => Pyruvate. ATP + Pyruvate <=> ADP + Phosphoenolpyruvate (R00200, EC 2.7.1.40). Catalysed by pyruvate kinase: pyk (GBA65_13700).

[Reaction sequence 3]
1. Acetyl-CoA + Oxaloacetate <=> Citrate. Citrate + CoA <=> Acetyl-CoA + H2O + Oxaloacetate (R00351, EC 2.3.3.1). Catalysed by citrate synthase: GBA65_09260, GBA65_18690, GBA65_18700.
2. Citrate => cis-Aconitate. Citrate <=> cis-Aconitate + H2O (R01325, EC 4.2.1.3). Catalysed by aconitate hydratase A / 2-methylisocitrate dehydratase: GBA65_06200.
3. cis-Aconitate => Isocitrate. Isocitrate <=> cis-Aconitate + H2O (R01900, EC 4.2.1.3). Catalysed by aconitate hydratase A / 2-methylisocitrate dehydratase: GBA65_06200.
4. Isocitrate => Glyoxylate. Isocitrate <=> Succinate + Glyoxylate (R00479, EC 4.1.3.1). Catalysed by isocitrate/methylisocitrate lyase: aceA (GBA65_06230).
5. Acetyl-CoA + Glyoxylate <=> (S)-Malate. (S)-Malate + CoA <=> Acetyl-CoA + H2O + Glyoxylate (R00472, EC 2.3.3.9). Catalysed by malate synthase: aceB (GBA65_06225).
6. (S)-Malate <=> Oxaloacetate. (S)-Malate + NAD+ <=> Oxaloacetate + NADH + H+ (R00342, EC 1.1.1.37). Catalysed by malate dehydrogenase: GBA65_11580.

[Reaction sequence 4]
1. Oxaloacetate + Acetyl-CoA <=> Citrate. Reaction R00351 (GBA65_09260, GBA65_18690, GBA65_18700), as in step 1 of reaction sequence 3.
2. Citrate => Isocitrate. Reaction R01325 (GBA65_06200), as in step 2 of reaction sequence 3. Then: Reaction R01900 (GBA65_06200), as in step 3 of reaction sequence 3. Alternatively: Citrate <=> Isocitrate (R01324, EC 4.2.1.3). Catalysed by aconitate hydratase A / 2-methylisocitrate dehydratase: GBA65_06200.
3. Isocitrate <=> 2-Oxoglutarate. Isocitrate + NAD+ <=> 2-Oxoglutarate + CO2 + NADH + H+ (R00709, EC 1.1.1.41). Catalysed by isocitrate dehydrogenase (NAD+): GBA65_06205.

[Reaction sequence 5 (genes listed for only part of it)]
1. CO2 + D-Ribulose 1,5-bisphosphate => 3-Phospho-D-glycerate. Reaction R00024. No gene is listed for this step.
2. 3-Phospho-D-glycerate <=> 3-Phospho-D-glyceroyl phosphate. Reaction R01512 (pgk), as in step 7 of reaction sequence 2.
3. 3-Phospho-D-glyceroyl phosphate <=> D-Glyceraldehyde 3-phosphate. Reaction R01061 (gap), as in step 6 of reaction sequence 2.
4. D-Glyceraldehyde 3-phosphate <=> Glycerone phosphate. Reaction R01015 (GBA65_06620), as in step 5 of reaction sequence 2.
5. D-Glyceraldehyde 3-phosphate + Glycerone phosphate <=> D-Fructose 1,6-bisphosphate. Reaction R01068 (GBA65_18460, GBA65_12530, GBA65_18090), as in step 4 of reaction sequence 2.
6. D-Fructose 1,6-bisphosphate => D-Fructose 6-phosphate. D-Fructose 1,6-bisphosphate + H2O <=> D-Fructose 6-phosphate + Orthophosphate (R00762, EC 3.1.3.11). Catalysed by fructose-1,6-bisphosphatase II: GBA65_09410.
7. D-Fructose 6-phosphate + D-Glyceraldehyde 3-phosphate <=> D-Erythrose 4-phosphate + D-Xylulose 5-phosphate. Reaction R01067 (tkt), as in step 8 of reaction sequence 1.
8. D-Erythrose 4-phosphate + Glycerone phosphate => Sedoheptulose 1,7-bisphosphate. Sedoheptulose 1,7-bisphosphate <=> Glycerone phosphate + D-Erythrose 4-phosphate (R01829, EC 4.1.2.13). Catalysed by fructose-bisphosphate aldolase, class I: GBA65_18460; fructose-bisphosphate aldolase, class II: GBA65_12530; fructose-bisphosphate aldolase, class I: GBA65_18090.
9. From the product of step 7: D-Erythrose 4-phosphate + D-Fructose 6-phosphate <=> Sedoheptulose 7-phosphate + D-Glyceraldehyde 3-phosphate. Reaction R08575 (tal), as in step 7 of reaction sequence 1.
10. From the product of step 8: Sedoheptulose 1,7-bisphosphate => Sedoheptulose 7-phosphate. Reaction R01845. No gene is listed for this step.
11. Sedoheptulose 7-phosphate + D-Glyceraldehyde 3-phosphate <=> D-Ribose 5-phosphate + D-Xylulose 5-phosphate. Reaction R01641 (tkt), as in step 6 of reaction sequence 1.
12. D-Ribose 5-phosphate <=> D-Ribulose 5-phosphate. Reaction R01056 (rpiA, rpiB), as in step 5 of reaction sequence 1.
13. From the product of step 11: D-Xylulose 5-phosphate <=> D-Ribulose 5-phosphate. Reaction R01529 (rpe), as in step 4 of reaction sequence 1.
14. D-Ribulose 5-phosphate => D-Ribulose 1,5-bisphosphate. Reaction R01523. No gene is listed for this step.

[Reaction sequence 6]
1. Acetyl-CoA + Oxaloacetate <=> Citrate. Reaction R00351 (GBA65_09260, GBA65_18690, GBA65_18700), as in step 1 of reaction sequence 3.
2. Citrate => Isocitrate. Reaction R01325 (GBA65_06200), as in step 2 of reaction sequence 3. Then: Reaction R01900 (GBA65_06200), as in step 3 of reaction sequence 3. Alternatively: Reaction R01324 (GBA65_06200), as in step 2 of reaction sequence 4.
3. Isocitrate <=> 2-Oxoglutarate. Reaction R00709 (GBA65_06205), as in step 3 of reaction sequence 4.
4. 2-Oxoglutarate + Enzyme N6-(lipoyl)lysine => [Dihydrolipoyllysine-residue succinyltransferase] S-succinyldihydrolipoyllysine. 2-Oxoglutarate + Thiamin diphosphate <=> 3-Carboxy-1-hydroxypropyl-ThPP + CO2 (R00621, EC 1.2.4.2). Catalysed by 2-oxoglutarate dehydrogenase E1 component: GBA65_18400. Then: 3-Carboxy-1-hydroxypropyl-ThPP + Enzyme N6-(lipoyl)lysine <=> [Dihydrolipoyllysine-residue succinyltransferase] S-succinyldihydrolipoyllysine + Thiamin diphosphate (R03316, EC 1.2.4.2). Catalysed by 2-oxoglutarate dehydrogenase E1 component: GBA65_18400. Alternatively: 2-Oxoglutarate + Enzyme N6-(lipoyl)lysine <=> [Dihydrolipoyllysine-residue succinyltransferase] S-succinyldihydrolipoyllysine + CO2 (R01700, EC 1.2.4.2). Catalysed by 2-oxoglutarate dehydrogenase E1 component: GBA65_18400.
5. [Dihydrolipoyllysine-residue succinyltransferase] S-succinyldihydrolipoyllysine => Succinyl-CoA + Enzyme N6-(dihydrolipoyl)lysine. Succinyl-CoA + Enzyme N6-(dihydrolipoyl)lysine <=> CoA + [Dihydrolipoyllysine-residue succinyltransferase] S-succinyldihydrolipoyllysine (R02570, EC 2.3.1.61). Catalysed by 2-oxoglutarate dehydrogenase E2 component (dihydrolipoamide succinyltransferase): odhB (GBA65_18395).
6. Enzyme N6-(dihydrolipoyl)lysine => Enzyme N6-(lipoyl)lysine. Enzyme N6-(dihydrolipoyl)lysine + NAD+ <=> Enzyme N6-(lipoyl)lysine + NADH + H+ (R07618, EC 1.8.1.4). Catalysed by dihydrolipoyl dehydrogenase: GBA65_18640.
7. Succinyl-CoA <=> Succinate. ATP + Succinate + CoA <=> ADP + Orthophosphate + Succinyl-CoA (R00405, EC 6.2.1.5). Catalysed by succinyl-CoA synthetase beta subunit: sucC (GBA65_11650).
8. Succinate <=> Fumarate. Quinone + Succinate <=> Hydroquinone + Fumarate (R02164, EC 1.3.5.1). Catalysed by succinate dehydrogenase flavoprotein subunit: GBA65_00060; succinate dehydrogenase iron-sulfur subunit: GBA65_00065.
9. Fumarate <=> (S)-Malate. (S)-Malate <=> Fumarate + H2O (R01082, EC 4.2.1.2). Catalysed by fumarate hydratase subunit beta: GBA65_08285; fumarate hydratase, class II: GBA65_04375.
10. (S)-Malate <=> Oxaloacetate. Reaction R00342 (GBA65_11580), as in step 6 of reaction sequence 3.

[Reaction sequence 7 (genes listed for only part of it)]
1. Glycine => L-Serine. 5,10-Methylenetetrahydrofolate + Glycine + H2O <=> Tetrahydrofolate + L-Serine (R00945, EC 2.1.2.1). Catalysed by glycine hydroxymethyltransferase: GBA65_09445.
2. L-Serine => Hydroxypyruvate. Reaction R00588. No gene is listed for this step.
3. Hydroxypyruvate => D-Glycerate. Reaction R01388. No gene is listed for this step.
4. D-Glycerate => 2-Phospho-D-glycerate. D-Glycerate + ATP <=> 2-Phospho-D-glycerate + ADP (R08572, EC 2.7.1.165). Catalysed by glycerate 2-kinase: GBA65_04640.
5. 2-Phospho-D-glycerate <=> Phosphoenolpyruvate. Reaction R00658 (GBA65_13705), as in step 9 of reaction sequence 2.
6. Phosphoenolpyruvate => Oxaloacetate. Orthophosphate + Oxaloacetate <=> H2O + Phosphoenolpyruvate + CO2 (R00345, EC 4.1.1.31). Catalysed by phosphoenolpyruvate carboxylase: GBA65_10130.
7. Oxaloacetate <=> (S)-Malate. Reaction R00342 (GBA65_11580), as in step 6 of reaction sequence 3.
8. (S)-Malate => L-Malyl-CoA. Reaction R01256. No gene is listed for this step.
9. L-Malyl-CoA <=> Glyoxylate. Reaction R00473. No gene is listed for this step.
10. Glyoxylate => Glycine. Reaction R00588. No gene is listed for this step.

[Reaction sequence 8]
1. Glycine + Lipoylprotein <=> [Protein]-S8-aminomethyldihydrolipoyllysine + CO2 (R03425, EC 1.4.4.2). Catalysed by glycine cleavage system P protein (glycine dehydrogenase) subunit 2: GBA65_20855.
2. [Protein]-S8-aminomethyldihydrolipoyllysine + Tetrahydrofolate <=> Dihydrolipoylprotein + 5,10-Methylenetetrahydrofolate + Ammonia (R04125, EC 2.1.2.10). Catalysed by glycine cleavage system T protein (aminomethyltransferase): GBA65_00455, GBA65_09860, gcvT (GBA65_20850).
3. Dihydrolipoylprotein => Lipoylprotein. Dihydrolipoylprotein + NAD+ <=> Lipoylprotein + NADH + H+ (R03815, EC 1.8.1.4). Catalysed by dihydrolipoyl dehydrogenase: GBA65_18640.
4. From the substrate of step 2: Glycine + Tetrahydrofolate => Ammonia + 5,10-Methylenetetrahydrofolate. Glycine + Tetrahydrofolate + NAD+ <=> 5,10-Methylenetetrahydrofolate + Ammonia + CO2 + NADH + H+ (R01221, EC 1.4.1.27). Catalysed by glycine cleavage system P protein (glycine dehydrogenase) subunit 2: GBA65_20855; dihydrolipoyl dehydrogenase: GBA65_18640; glycine cleavage system T protein (aminomethyltransferase): GBA65_00455, GBA65_09860, gcvT; glycine cleavage system H protein: gcvH (GBA65_20845).

[Reaction sequence 9 (genes listed for only part of it)]
1. D-Gluconic acid => 2-Dehydro-3-deoxy-D-gluconate. Reaction R01538. No gene is listed for this step.
2. 2-Dehydro-3-deoxy-D-gluconate => 2-Dehydro-3-deoxy-6-phospho-D-gluconate. ATP + 2-Dehydro-3-deoxy-D-gluconate <=> ADP + 2-Dehydro-3-deoxy-6-phospho-D-gluconate (R01541, EC 2.7.1.45). Catalysed by 2-dehydro-3-deoxygluconokinase: GBA65_01695.
3. 2-Dehydro-3-deoxy-6-phospho-D-gluconate <=> D-Glyceraldehyde 3-phosphate + Pyruvate (R05605, EC 4.1.2.14). Catalysed by 2-dehydro-3-deoxyphosphogluconate aldolase / (4S)-4-hydroxy-2-oxoglutarate aldolase: eda (GBA65_01700).
4. D-Glyceraldehyde 3-phosphate <=> 3-Phospho-D-glyceroyl phosphate. Reaction R01061 (gap), as in step 6 of reaction sequence 2.
5. 3-Phospho-D-glyceroyl phosphate <=> 3-Phospho-D-glycerate. Reaction R01512 (pgk), as in step 7 of reaction sequence 2.

[Reaction sequence 10]
1. Propanoyl-CoA => (S)-Methylmalonyl-CoA. ATP + Propanoyl-CoA + HCO3- <=> ADP + Orthophosphate + (S)-Methylmalonyl-CoA (R01859, EC 6.4.1.3). Catalysed by acetyl-CoA/propionyl-CoA/long-chain acyl-CoA carboxylase, biotin carboxylase, biotin carboxyl carrier protein: GBA65_18330.
2. (S)-Methylmalonyl-CoA => (R)-Methylmalonyl-CoA. (R)-Methylmalonyl-CoA <=> (S)-Methylmalonyl-CoA (R02765, EC 5.1.99.1). Catalysed by methylmalonyl-CoA/ethylmalonyl-CoA epimerase: mce (GBA65_11615).
3. (R)-Methylmalonyl-CoA <=> Succinyl-CoA (R00833, EC 5.4.99.2). Catalysed by methylmalonyl-CoA mutase, N-terminal domain: GBA65_11610, GBA65_16505; methylmalonyl-CoA mutase, C-terminal domain: GBA65_16500.

[Further reactions]
- Acetyl-CoA => Malonyl-CoA. ATP + Acetyl-CoA + HCO3- <=> ADP + Orthophosphate + Malonyl-CoA (R00742, EC 6.4.1.2). Catalysed by acetyl-CoA carboxylase carboxyl transferase subunit alpha: GBA65_06105; acetyl-CoA carboxylase carboxyl transferase subunit beta: accD (GBA65_06100); acetyl-CoA carboxylase biotin carboxyl carrier protein: accB (GBA65_00235); acetyl-CoA/propionyl-CoA/long-chain acyl-CoA carboxylase, biotin carboxylase, biotin carboxyl carrier protein: GBA65_18330.
- Propenoyl-CoA => Propanoyl-CoA. Propanoyl-CoA + NADP+ <=> Propenoyl-CoA + NADPH + H+ (R00919, EC 1.3.1.84). Catalysed by acryloyl-coenzyme A reductase: GBA65_02000.
- Crotonoyl-CoA <=> (S)-3-Hydroxybutanoyl-CoA. (S)-3-Hydroxybutanoyl-CoA <=> Crotonoyl-CoA + H2O (R03026, EC 4.2.1.150). Catalysed by short-chain-enoyl-CoA hydratase: GBA65_09795, GBA65_16170, GBA65_16495.
- (S)-3-Hydroxybutanoyl-CoA <=> Acetoacetyl-CoA. (S)-3-Hydroxybutanoyl-CoA + NAD+ <=> Acetoacetyl-CoA + NADH + H+ (R01975, EC 1.1.1.35). Catalysed by 3-hydroxyacyl-CoA dehydrogenase: GBA65_06270.
- Acetoacetyl-CoA <=> Acetyl-CoA. 2 Acetyl-CoA <=> CoA + Acetoacetyl-CoA (R00238, EC 2.3.1.9). Catalysed by acetyl-CoA C-acetyltransferase: GBA65_02050, GBA65_16390, GBA65_16670.
- Acetoacetyl-CoA <=> (R)-3-Hydroxybutanoyl-CoA. (R)-3-Hydroxybutanoyl-CoA + NADP+ <=> Acetoacetyl-CoA + NADPH + H+ (R01977, EC 1.1.1.36). Catalysed by acetoacetyl-CoA reductase: GBA65_01800, GBA65_16685.
- (2S)-Ethylmalonyl-CoA <=> (2R)-Ethylmalonyl-CoA (R09979, EC 5.1.99.1). Catalysed by methylmalonyl-CoA/ethylmalonyl-CoA epimerase: mce.
- Pyruvate => Oxaloacetate. ATP + Pyruvate + HCO3- <=> ADP + Orthophosphate + Oxaloacetate (R00344, EC 6.4.1.1). Catalysed by pyruvate carboxylase: GBA65_03875.
- Hydrogen peroxide => Oxygen. 2 Hydrogen peroxide <=> Oxygen + 2 H2O (R00009, EC 1.11.1.6). Catalysed by catalase: GBA65_00875.
- (S)-Malate <=> Pyruvate. (S)-Malate + NAD+ <=> Pyruvate + CO2 + NADH + H+ (R00214, EC 1.1.1.38). Catalysed by malate dehydrogenase (oxaloacetate-decarboxylating): GBA65_04200, GBA65_12590.
- 5,10-Methylenetetrahydromethanopterin => 5-Methyl-5,6,7,8-tetrahydromethanopterin. 5,10-Methylenetetrahydromethanopterin + Reduced coenzyme F420 <=> 5-Methyl-5,6,7,8-tetrahydromethanopterin + Coenzyme F420 (R04464, EC 1.5.98.2). Catalysed by 5,10-methylenetetrahydromethanopterin reductase: GBA65_18010.
- Acetate => Acetyl-CoA. ATP + Acetate + CoA <=> AMP + Diphosphate + Acetyl-CoA (R00235, EC 6.2.1.1). Catalysed by acetyl-CoA synthetase: acs (GBA65_13945), GBA65_16395.
- 10-Formyltetrahydrofolate => 5,10-Methenyltetrahydrofolate. 5,10-Methenyltetrahydrofolate + H2O <=> 10-Formyltetrahydrofolate + H+ (R01655, EC 3.5.4.9). Catalysed by methylenetetrahydrofolate dehydrogenase (NADP+) / methenyltetrahydrofolate cyclohydrolase: folD (GBA65_14140); methenyltetrahydrofolate cyclohydrolase: GBA65_09865.
- 5,10-Methenyltetrahydrofolate => 5,10-Methylenetetrahydrofolate. 5,10-Methylenetetrahydrofolate + NADP+ <=> 5,10-Methenyltetrahydrofolate + NADPH (R01220, EC 1.5.1.5). Catalysed by methylenetetrahydrofolate dehydrogenase (NADP+) / methenyltetrahydrofolate cyclohydrolase: folD.
- 5,10-Methylenetetrahydrofolate => 5-Methyltetrahydrofolate. 5-Methyltetrahydrofolate + NAD+ <=> 5,10-Methylenetetrahydrofolate + NADH + H+ (R07168, EC 1.5.1.54). Catalysed by methylenetetrahydrofolate reductase (NADH): GBA65_09875.
- 3-Oxopropanoate => Acetyl-CoA. 3-Oxopropanoate + CoA + NAD+ <=> Acetyl-CoA + CO2 + NADH + H+ (R00705, EC 1.2.1.18, 1.2.1.27). Catalysed by malonate-semialdehyde dehydrogenase (acetylating) / methylmalonate-semialdehyde dehydrogenase: mmsA (GBA65_19935).
- 3-Oxopropanoate => Acetyl-CoA. 3-Oxopropanoate + CoA + NADP+ <=> Acetyl-CoA + CO2 + NADPH + H+ (R00706, EC 1.2.1.18). Catalysed by malonate-semialdehyde dehydrogenase (acetylating) / methylmalonate-semialdehyde dehydrogenase: mmsA.
- 3-Phospho-D-glycerate => 3-Phosphonooxypyruvate. 3-Phospho-D-glycerate + NAD+ <=> 3-Phosphonooxypyruvate + NADH + H+ (R01513, EC 1.1.1.95). Catalysed by D-3-phosphoglycerate dehydrogenase / 2-oxoglutarate reductase: GBA65_14075, GBA65_18085.
- O-Acetyl-L-serine + Hydrogen sulfide => L-Cysteine. O-Acetyl-L-serine + Hydrogen sulfide <=> L-Cysteine + Acetate (R00897, EC 2.5.1.47). Catalysed by cysteine synthase: GBA65_18140.
- D-Ribose 5-phosphate <=> 5-Phospho-alpha-D-ribose 1-diphosphate. ATP + D-Ribose 5-phosphate <=> AMP + 5-Phospho-alpha-D-ribose 1-diphosphate (R01049, EC 2.7.6.1). Catalysed by ribose-phosphate pyrophosphokinase: prs (GBA65_13765).
- 2-Oxoglutarate <=> L-Glutamate. L-Glutamate + NADP+ + H2O <=> 2-Oxoglutarate + Ammonia + NADPH + H+ (R00248, EC 1.4.1.3). Catalysed by glutamate dehydrogenase (NAD(P)+): GBA65_03935.
- (Z)-But-2-ene-1,2,3-tricarboxylate <=> (2S,3R)-3-Hydroxybutane-1,2,3-tricarboxylate. (2S,3R)-3-Hydroxybutane-1,2,3-tricarboxylate <=> (Z)-But-2-ene-1,2,3-tricarboxylate + H2O (R04425, EC 4.2.1.99). Catalysed by aconitate hydratase A / 2-methylisocitrate dehydratase: GBA65_06200.
- Pyruvate => Acetyl-CoA. Pyruvate + CoA + NAD+ <=> Acetyl-CoA + CO2 + NADH + H+ (R00209, EC 1.2.1.104). Catalysed by pyruvate dehydrogenase E1 component subunit alpha: GBA65_04740; pyruvate dehydrogenase E1 component subunit beta: GBA65_04745; pyruvate dehydrogenase E1 component: GBA65_15395; dihydrolipoyl dehydrogenase: GBA65_18640; pyruvate dehydrogenase E2 component (dihydrolipoyllysine-residue acetyltransferase): GBA65_04755, GBA65_08460, GBA65_16135, GBA65_16755.
- (S)-3-Hydroxybutanoyl-CoA <=> Acetoacetyl-CoA. (S)-3-Hydroxybutanoyl-CoA + NADP+ <=> Acetoacetyl-CoA + NADPH + H+ (R01976, EC 1.1.1.157). Catalysed by 3-hydroxybutyryl-CoA dehydrogenase: GBA65_09725.
- 2-Oxoglutarate => Succinyl-CoA. 2-Oxoglutarate + CoA + NAD+ <=> Succinyl-CoA + CO2 + NADH + H+ (R08549, EC 1.2.1.105). Catalysed by 2-oxoglutarate dehydrogenase E1 component: GBA65_18400; dihydrolipoyl dehydrogenase: GBA65_18640; 2-oxoglutarate dehydrogenase E2 component (dihydrolipoamide succinyltransferase): odhB.
- alpha-D-Glucose 6-phosphate <=> beta-D-Fructose 6-phosphate (R02740, EC 5.3.1.9). Catalysed by glucose-6-phosphate isomerase: GBA65_18870.
- Formate => CO2. Formate + NAD+ <=> H+ + CO2 + NADH (R00519, EC 1.17.1.9). Catalysed by formate dehydrogenase major subunit: GBA65_20165; formate dehydrogenase iron-sulfur subunit: GBA65_20155.
- D-Gluconic acid => 6-Phospho-D-gluconate. ATP + D-Gluconic acid <=> ADP + 6-Phospho-D-gluconate (R01737, EC 2.7.1.12). Catalysed by gluconokinase: GBA65_09265.
- Formaldehyde => Formate. S-Formylglutathione + H2O <=> Formate + Glutathione (R00527, EC 3.1.2.12). Catalysed by S-formylglutathione hydrolase: fghA (GBA65_06000).
- Formaldehyde => Formate. Formaldehyde + NAD+ + H2O <=> Formate + NADH + H+ (R00604, EC 1.2.1.46). Catalysed by glutathione-independent formaldehyde dehydrogenase: GBA65_10515, fdhA (GBA65_20175).
- Formaldehyde => Formate. 2 Formaldehyde + H2O <=> Formate + Methanol (R00614, EC 1.2.98.1). Catalysed by formaldehyde dismutase / methanol dehydrogenase: mdo (GBA65_20385).
- Formaldehyde => Formate. S-(Hydroxymethyl)glutathione + NAD+ <=> S-Formylglutathione + NADH + H+ (R06983, EC 1.1.1.284). Catalysed by S-(hydroxymethyl)glutathione dehydrogenase / alcohol dehydrogenase: GBA65_06005.
- Formamide => Formate + Ammonia. Formamide + H2O <=> Formate + Ammonia (R00524, EC 3.5.1.49). Catalysed by formamidase: GBA65_03535.

Name of this pathway: Carbon metabolism - Rubrobacter marinus
KEGG pathway rmar01200
Class: Pathway map

[Modules complete in this genome]
- Citrate cycle, first carbon oxidation, oxaloacetate => 2-oxoglutarate (M00010)
- Glyoxylate cycle (M00012)
- Glycolysis, core module involving three-carbon compounds (M00002)
- Pentose phosphate pathway (Pentose phosphate cycle) (M00004)
- PRPP biosynthesis, ribose-5P => PRPP (M00005)
- Pentose phosphate pathway, oxidative phase, glucose-6P => ribulose-5P (M00006)
- Glycolysis (Embden-Meyerhof pathway), glucose => pyruvate (M00001)
- Pentose phosphate pathway, non-oxidative phase, fructose-6P => ribose-5P (M00007)
- CAM (Crassulacean acid metabolism), dark (M00168)
- Pyruvate oxidation, pyruvate => acetyl-CoA (M00307)
